Transport, Outer Membrane Porin in Escherichia coli str. K-12 substr. MG1655 (part 3 of 3)
Subsystem of iML1515_duplicated-2 (brsynth/PINN-v2), a genome-scale metabolic model of Escherichia coli str. K-12 substr. MG1655. It holds 551 reactions and 9 genes.
The model file names no subsystems; reactions are grouped by the subsystem or pathway that their identifiers have in BiGG, VMH, KEGG or MetaCyc, so a group may be only a fragment of its pathway.

370. Acetoacetate transport via diffusion (extracellular to periplasm) (ACACtex_i)
   Acetoacetate [extracellular space] → Acetoacetate [periplasm]
   Genes: phoE or ompF or ompN or ompC

371. Acetoacetate transport via diffusion (extracellular to periplasm) (ACACtex_o)
   Acetoacetate [periplasm] → Acetoacetate [extracellular space]

372. Deoxyguanosine transport via diffusion (extracellular to periplasm) (DGSNtex_i)
   Deoxyguanosine [extracellular space] → Deoxyguanosine [periplasm]
   Genes: phoE or ompF or ompN or ompC

373. Deoxyguanosine transport via diffusion (extracellular to periplasm) (DGSNtex_o)
   Deoxyguanosine [periplasm] → Deoxyguanosine [extracellular space]

374. H2s transport via diffusion (extracellular to periplasm) (H2Stex_i)
   Hydrogen sulfide [extracellular space] → Hydrogen sulfide [periplasm]
   Genes: ompN or ompC or phoE or ompF

375. H2s transport via diffusion (extracellular to periplasm) (H2Stex_o)
   Hydrogen sulfide [periplasm] → Hydrogen sulfide [extracellular space]

376. Tyramine transport via diffusion (extracellular to periplasm) (TYMtex_i)
   Tyramine [extracellular space] → Tyramine [periplasm]
   Genes: phoE or ompF or ompN or ompC

377. Tyramine transport via diffusion (extracellular to periplasm) (TYMtex_o)
   Tyramine [periplasm] → Tyramine [extracellular space]

378. DUMP transport via diffusion (extracellular to periplasm) (DUMPtex_i)
   DUMP [extracellular space] → DUMP [periplasm]
   Genes: phoE or ompF or ompN or ompC

379. DUMP transport via diffusion (extracellular to periplasm) (DUMPtex_o)
   DUMP [periplasm] → DUMP [extracellular space]

380. XMP transport via diffusion (extracellular to periplasm) (XMPtex_i)
   Xanthosine 5'-phosphate [extracellular space] → Xanthosine 5'-phosphate [periplasm]
   Genes: phoE or ompF or ompN or ompC

381. XMP transport via diffusion (extracellular to periplasm) (XMPtex_o)
   Xanthosine 5'-phosphate [periplasm] → Xanthosine 5'-phosphate [extracellular space]

382. LalaDgluMdap (tripeptide) transport via diffusion (extracellular to periplasm) (3PEPTtex_i)
   L-alanine-D-glutamate-meso-2,6-diaminoheptanedioate [extracellular space] → L-alanine-D-glutamate-meso-2,6-diaminoheptanedioate [periplasm]
   Genes: phoE or ompF or ompN or ompC

383. LalaDgluMdap (tripeptide) transport via diffusion (extracellular to periplasm) (3PEPTtex_o)
   L-alanine-D-glutamate-meso-2,6-diaminoheptanedioate [periplasm] → L-alanine-D-glutamate-meso-2,6-diaminoheptanedioate [extracellular space]

384. GlcNAc-anhMurNAc transport via diffusion (extracellular to periplasm) (ANHGMtex_i)
   N-Acetyl-D-glucosamine(anhydrous)N-Acetylmuramic acid [extracellular space] → N-Acetyl-D-glucosamine(anhydrous)N-Acetylmuramic acid [periplasm]
   Genes: phoE or ompF or ompN or ompC

385. GlcNAc-anhMurNAc transport via diffusion (extracellular to periplasm) (ANHGMtex_o)
   N-Acetyl-D-glucosamine(anhydrous)N-Acetylmuramic acid [periplasm] → N-Acetyl-D-glucosamine(anhydrous)N-Acetylmuramic acid [extracellular space]

386. Formaldehyde transport via diffusion (extracellular to periplasm) (FALDtex_i)
   Formaldehyde [extracellular space] → Formaldehyde [periplasm]
   Genes: phoE or ompF or ompN or ompC

387. Formaldehyde transport via diffusion (extracellular to periplasm) (FALDtex_o)
   Formaldehyde [periplasm] → Formaldehyde [extracellular space]

388. Copper (Cu+2) transport via diffusion (extracellular to periplasm) (CU2tex_i)
   Copper [extracellular space] → Copper [periplasm]
   Genes: ompN or ompC or phoE or ompF

389. Copper (Cu+2) transport via diffusion (extracellular to periplasm) (CU2tex_o)
   Copper [periplasm] → Copper [extracellular space]

390. Chloride (Cl-1) transport via diffusion (extracellular to periplasm) (CLtex_i)
   Chloride [extracellular space] → Chloride [periplasm]
   Genes: phoE or ompF or ompN or ompC

391. Chloride (Cl-1) transport via diffusion (extracellular to periplasm) (CLtex_o)
   Chloride [periplasm] → Chloride [extracellular space]

392. D-cysteine transport via diffusion (extracellular to periplasm) (CYSDtex_i)
   D-Cysteine [extracellular space] → D-Cysteine [periplasm]
   Genes: phoE or ompF or ompN or ompC

393. D-cysteine transport via diffusion (extracellular to periplasm) (CYSDtex_o)
   D-Cysteine [periplasm] → D-Cysteine [extracellular space]

394. GMP transport via diffusion (extracellular to periplasm) (GMPtex_i)
   GMP [extracellular space] → GMP [periplasm]
   Genes: ompC or phoE or ompF or ompN

395. GMP transport via diffusion (extracellular to periplasm) (GMPtex_o)
   GMP [periplasm] → GMP [extracellular space]

396. IMP transport via diffusion (extracellular to periplasm) (IMPtex_i)
   IMP [extracellular space] → IMP [periplasm]
   Genes: phoE or ompF or ompN or ompC

397. IMP transport via diffusion (extracellular to periplasm) (IMPtex_o)
   IMP [periplasm] → IMP [extracellular space]

398. Glycero-3-phospho-1-inositol transport via diffusion (extracellular to periplasm) (G3PItex_i)
   Sn-Glycero-3-phospho-1-inositol [extracellular space] → Sn-Glycero-3-phospho-1-inositol [periplasm]
   Genes: phoE or ompF or ompN or ompC

399. Glycero-3-phospho-1-inositol transport via diffusion (extracellular to periplasm) (G3PItex_o)
   Sn-Glycero-3-phospho-1-inositol [periplasm] → Sn-Glycero-3-phospho-1-inositol [extracellular space]

400. Glycerophoglycerol transport via diffusion (extracellular to periplasm) (G3PGtex_i)
   Glycerophosphoglycerol [extracellular space] → Glycerophosphoglycerol [periplasm]
   Genes: phoE or ompF or ompN or ompC

401. Glycerophoglycerol transport via diffusion (extracellular to periplasm) (G3PGtex_o)
   Glycerophosphoglycerol [periplasm] → Glycerophosphoglycerol [extracellular space]

402. Glycero-3-phosphoethanolamine transport via diffusion (extracellular to periplasm) (G3PEtex_i)
   Sn-Glycero-3-phosphoethanolamine [extracellular space] → Sn-Glycero-3-phosphoethanolamine [periplasm]
   Genes: ompF or ompN or ompC or phoE

403. Glycero-3-phosphoethanolamine transport via diffusion (extracellular to periplasm) (G3PEtex_o)
   Sn-Glycero-3-phosphoethanolamine [periplasm] → Sn-Glycero-3-phosphoethanolamine [extracellular space]

404. Glycero-3-phosphocholine transport via diffusion (extracellular to periplasm) (G3PCtex_i)
   Sn-Glycero-3-phosphocholine [extracellular space] → Sn-Glycero-3-phosphocholine [periplasm]
   Genes: phoE or ompF or ompN or ompC

405. Glycero-3-phosphocholine transport via diffusion (extracellular to periplasm) (G3PCtex_o)
   Sn-Glycero-3-phosphocholine [periplasm] → Sn-Glycero-3-phosphocholine [extracellular space]

406. UMP transport via diffusion (extracellular to periplasm) (UMPtex_i)
   UMP [extracellular space] → UMP [periplasm]
   Genes: ompF or ompN or ompC or phoE

407. UMP transport via diffusion (extracellular to periplasm) (UMPtex_o)
   UMP [periplasm] → UMP [extracellular space]

408. D-glucose 1-phosphate transport via diffusion (G1Ptex_i)
   D-Glucose 1-phosphate [extracellular space] → D-Glucose 1-phosphate [periplasm]
   Genes: phoE or ompF or ompN or ompC

409. D-glucose 1-phosphate transport via diffusion (G1Ptex_o)
   D-Glucose 1-phosphate [periplasm] → D-Glucose 1-phosphate [extracellular space]

410. Shikimate transport via diffusion (extracellular to periplasm) (SKMtex_i)
   Shikimate [extracellular space] → Shikimate [periplasm]
   Genes: phoE or ompF or ompN or ompC

411. Shikimate transport via diffusion (extracellular to periplasm) (SKMtex_o)
   Shikimate [periplasm] → Shikimate [extracellular space]

412. Manganese (Mn+2) transport via diffusion (extracellular to periplasm) (MNtex_i)
   Manganese [extracellular space] → Manganese [periplasm]
   Genes: phoE or ompF or ompN or ompC

413. Manganese (Mn+2) transport via diffusion (extracellular to periplasm) (MNtex_o)
   Manganese [periplasm] → Manganese [extracellular space]

414. D-galactose 1-phosphate transport via diffusion (extracellular to periplasm) (GAL1Ptex_i)
   Alpha-D-Galactose 1-phosphate [extracellular space] → Alpha-D-Galactose 1-phosphate [periplasm]
   Genes: phoE or ompF or ompN or ompC

415. D-galactose 1-phosphate transport via diffusion (extracellular to periplasm) (GAL1Ptex_o)
   Alpha-D-Galactose 1-phosphate [periplasm] → Alpha-D-Galactose 1-phosphate [extracellular space]

416. Superoxide anion transport via diffusion (extracellular to periplasm) (O2Stex_i)
   Superoxide anion [extracellular space] → Superoxide anion [periplasm]
   Genes: ompN or ompC or phoE or ompF

417. Superoxide anion transport via diffusion (extracellular to periplasm) (O2Stex_o)
   Superoxide anion [periplasm] → Superoxide anion [extracellular space]

418. L-homoserine transport via diffusion (extracellular to periplasm) (HOMtex_i)
   L-Homoserine [extracellular space] → L-Homoserine [periplasm]
   Genes: phoE or ompF or ompN or ompC

419. L-homoserine transport via diffusion (extracellular to periplasm) (HOMtex_o)
   L-Homoserine [periplasm] → L-Homoserine [extracellular space]

420. SO2 transport via diffusion (extracellular to periplasm) (SO2tex_i)
   Sulfur dioxide [extracellular space] → Sulfur dioxide [periplasm]
   Genes: phoE or ompF or ompN or ompC

421. SO2 transport via diffusion (extracellular to periplasm) (SO2tex_o)
   Sulfur dioxide [periplasm] → Sulfur dioxide [extracellular space]

422. DAMP transport via diffusion (extracellular to periplasm) (DAMPtex_i)
   DAMP [extracellular space] → DAMP [periplasm]
   Genes: phoE or ompF or ompN or ompC

423. DAMP transport via diffusion (extracellular to periplasm) (DAMPtex_o)
   DAMP [periplasm] → DAMP [extracellular space]

424. DCMP transport via diffusion (extracellular to periplasm) (DCMPtex_i)
   DCMP [extracellular space] → DCMP [periplasm]
   Genes: phoE or ompF or ompN or ompC

425. DCMP transport via diffusion (extracellular to periplasm) (DCMPtex_o)
   DCMP [periplasm] → DCMP [extracellular space]

426. DGMP transport via diffusion (extracellular to periplasm) (DGMPtex_i)
   DGMP [extracellular space] → DGMP [periplasm]
   Genes: phoE or ompF or ompN or ompC

427. DGMP transport via diffusion (extracellular to periplasm) (DGMPtex_o)
   DGMP [periplasm] → DGMP [extracellular space]

428. DTMP transport via diffusion (extracellular to periplasm) (DTMPtex_i)
   DTMP [extracellular space] → DTMP [periplasm]
   Genes: phoE or ompF or ompN or ompC

429. DTMP transport via diffusion (extracellular to periplasm) (DTMPtex_o)
   DTMP [periplasm] → DTMP [extracellular space]

430. O-Acetyl-L-serine transport via diffusion (extracellular to periplasm) (ACSERtex_i)
   O-Acetyl-L-serine [extracellular space] → O-Acetyl-L-serine [periplasm]
   Genes: ompN or ompC or phoE or ompF

431. O-Acetyl-L-serine transport via diffusion (extracellular to periplasm) (ACSERtex_o)
   O-Acetyl-L-serine [periplasm] → O-Acetyl-L-serine [extracellular space]

432. D-alanyl-D-alanine (DalaDala) transport via diffusion (extracellular to periplasm) (ALAALAtex_i)
   D-Alanyl-D-alanine [extracellular space] → D-Alanyl-D-alanine [periplasm]
   Genes: phoE or ompF or ompN or ompC

433. D-alanyl-D-alanine (DalaDala) transport via diffusion (extracellular to periplasm) (ALAALAtex_o)
   D-Alanyl-D-alanine [periplasm] → D-Alanyl-D-alanine [extracellular space]

434. Malate transport via diffusion (extracellular to periplasm) (MALtex_i)
   L-Malate [extracellular space] → L-Malate [periplasm]
   Genes: phoE or ompF or ompN or ompC

435. Malate transport via diffusion (extracellular to periplasm) (MALtex_o)
   L-Malate [periplasm] → L-Malate [extracellular space]

436. Nitrate transport via diffusion (extracellular to periplasm) (NO3tex_i)
   Nitrate [extracellular space] → Nitrate [periplasm]
   Genes: ompN or phoE or ompF or ompC

437. Nitrate transport via diffusion (extracellular to periplasm) (NO3tex_o)
   Nitrate [periplasm] → Nitrate [extracellular space]

438. Ribose transport via diffusion (extracellular to periplasm) (RIBtex_i)
   D-Ribose [extracellular space] → D-Ribose [periplasm]
   Genes: phoE or ompF or ompN or ompC

439. Ribose transport via diffusion (extracellular to periplasm) (RIBtex_o)
   D-Ribose [periplasm] → D-Ribose [extracellular space]

440. Thiamine transport via diffusion (extracellular to periplasm) (THMtex_i)
   Thiamin [extracellular space] → Thiamin [periplasm]
   Genes: phoE or ompF or ompN or ompC

441. Thiamine transport via diffusion (extracellular to periplasm) (THMtex_o)
   Thiamin [periplasm] → Thiamin [extracellular space]

442. L-xylulose transport via diffusion (extracellular to periplasm) (XYLUtex_i)
   L-Xylulose [extracellular space] → L-Xylulose [periplasm]
   Genes: phoE or ompF or ompN or ompC

443. L-xylulose transport via diffusion (extracellular to periplasm) (XYLUtex_o)
   L-Xylulose [periplasm] → L-Xylulose [extracellular space]

444. Allose transport via diffusion (extracellular to periplasm) (ALLtex_i)
   D-Allose [extracellular space] → D-Allose [periplasm]
   Genes: ompF or phoE or ompN or ompC

445. Allose transport via diffusion (extracellular to periplasm) (ALLtex_o)
   D-Allose [periplasm] → D-Allose [extracellular space]

446. Dihydroxyphenylacetaldehyde transport via diffusion (extracellular to periplasm) (34dhpactex_i)
   3,4-Dihydroxyphenylacetaldehyde [extracellular space] → 3,4-Dihydroxyphenylacetaldehyde [periplasm]
   Genes: phoE or ompF or ompN or ompC

447. Dihydroxyphenylacetaldehyde transport via diffusion (extracellular to periplasm) (34dhpactex_o)
   3,4-Dihydroxyphenylacetaldehyde [periplasm] → 3,4-Dihydroxyphenylacetaldehyde [extracellular space]

448. L-proline transport via diffusion (extracellular to periplasm) (PROtex_i)
   L-Proline [extracellular space] → L-Proline [periplasm]
   Genes: ompN or ompC or phoE or ompF

449. L-proline transport via diffusion (extracellular to periplasm) (PROtex_o)
   L-Proline [periplasm] → L-Proline [extracellular space]

450. 2,3-diaminopropionate transport via diffusion (23DAPPAtex_i)
   2,3-diaminopropionate [extracellular space] → 2,3-diaminopropionate [periplasm]
   Genes: phoE or ompF or ompN or ompC

451. 2,3-diaminopropionate transport via diffusion (23DAPPAtex_o)
   2,3-diaminopropionate [periplasm] → 2,3-diaminopropionate [extracellular space]

452. Guanosine transport via diffusion (extracellular to periplasm) (GSNtex_i)
   Guanosine [extracellular space] → Guanosine [periplasm]
   Genes: phoE or ompF or ompN or ompC

453. Guanosine transport via diffusion (extracellular to periplasm) (GSNtex_o)
   Guanosine [periplasm] → Guanosine [extracellular space]

454. D-sorbitol transport via diffusion (extracellular to periplasm) (SBTtex_i)
   D-Sorbitol [extracellular space] → D-Sorbitol [periplasm]
   Genes: phoE or ompF or ompN or ompC

455. D-sorbitol transport via diffusion (extracellular to periplasm) (SBTtex_o)
   D-Sorbitol [periplasm] → D-Sorbitol [extracellular space]

456. Formate transport via diffusion (extracellular to periplasm) (FORtex_i)
   Formate [extracellular space] → Formate [periplasm]
   Genes: phoE or ompF or ompN or ompC

457. Formate transport via diffusion (extracellular to periplasm) (FORtex_o)
   Formate [periplasm] → Formate [extracellular space]

458. Alpha-ketoglutarate transport via diffusion (extracellular to periplasm) (AKGtex_i)
   2-Oxoglutarate [extracellular space] → 2-Oxoglutarate [periplasm]
   Genes: phoE or ompF or ompN or ompC

459. Alpha-ketoglutarate transport via diffusion (extracellular to periplasm) (AKGtex_o)
   2-Oxoglutarate [periplasm] → 2-Oxoglutarate [extracellular space]

460. Allantoin transport via diffusion (extracellular to periplasm) (ALLTNtex_i)
   Allantoin [extracellular space] → Allantoin [periplasm]
   Genes: phoE or ompF or ompN or ompC

461. Allantoin transport via diffusion (extracellular to periplasm) (ALLTNtex_o)
   Allantoin [periplasm] → Allantoin [extracellular space]

462. L-asparagine transport via diffusion (extracellular to periplasm) (ASNtex_i)
   L-Asparagine [extracellular space] → L-Asparagine [periplasm]
   Genes: phoE or ompF or ompN or ompC

463. L-asparagine transport via diffusion (extracellular to periplasm) (ASNtex_o)
   L-Asparagine [periplasm] → L-Asparagine [extracellular space]

464. Propanal transport via diffusion (extracellular to periplasm) (PPALtex_i)
   Propanal [extracellular space] → Propanal [periplasm]
   Genes: phoE or ompF or ompN or ompC

465. Propanal transport via diffusion (extracellular to periplasm) (PPALtex_o)
   Propanal [periplasm] → Propanal [extracellular space]

466. Calcium (Ca+2) transport via diffusion (extracellular to periplasm) (CA2tex_i), EC 3.6.3.8
   Calcium [extracellular space] → Calcium [periplasm]
   Genes: phoE or ompF or ompN or ompC

467. Calcium (Ca+2) transport via diffusion (extracellular to periplasm) (CA2tex_o), EC 3.6.3.8
   Calcium [periplasm] → Calcium [extracellular space]

468. Copper (Cu+1) transport via diffusion (extracellular to periplasm) (CUtex_i)
   Cu+ [extracellular space] → Cu+ [periplasm]
   Genes: phoE or ompF or ompN or ompC

469. Copper (Cu+1) transport via diffusion (extracellular to periplasm) (CUtex_o)
   Cu+ [periplasm] → Cu+ [extracellular space]

470. (R)-Propane-1,2-diol transport via diffusion (extracellular to periplasm) (12PPDRtex_i)
   (R)-Propane-1,2-diol [extracellular space] → (R)-Propane-1,2-diol [periplasm]
   Genes: phoE or ompF or ompN or ompC

471. (R)-Propane-1,2-diol transport via diffusion (extracellular to periplasm) (12PPDRtex_o)
   (R)-Propane-1,2-diol [periplasm] → (R)-Propane-1,2-diol [extracellular space]

472. L-Prolinylglycine transport via diffusion (extracellular to periplasm) (PROGLYtex_i)
   L-Prolinylglycine [extracellular space] → L-Prolinylglycine [periplasm]
   Genes: phoE or ompF or ompN or ompC

473. L-Prolinylglycine transport via diffusion (extracellular to periplasm) (PROGLYtex_o)
   L-Prolinylglycine [periplasm] → L-Prolinylglycine [extracellular space]

474. Fructose 6-phosphate transport via diffusion (extracellular to periplasm) (F6Ptex_i)
   D-Fructose 6-phosphate [extracellular space] → D-Fructose 6-phosphate [periplasm]
   Genes: phoE or ompF or ompN or ompC

475. Fructose 6-phosphate transport via diffusion (extracellular to periplasm) (F6Ptex_o)
   D-Fructose 6-phosphate [periplasm] → D-Fructose 6-phosphate [extracellular space]

476. D-glucosamine 6-phosphate transport via diffusion (extracellular to periplasm) (GAMAN6Ptex_i)
   D-Glucosamine 6-phosphate [extracellular space] → D-Glucosamine 6-phosphate [periplasm]
   Genes: phoE or ompF or ompN or ompC

477. D-glucosamine 6-phosphate transport via diffusion (extracellular to periplasm) (GAMAN6Ptex_o)
   D-Glucosamine 6-phosphate [periplasm] → D-Glucosamine 6-phosphate [extracellular space]

478. L-Cysteinylglycine transport via diffusion (extracellular to periplasm) (CGLYtex_i)
   Cys Gly [extracellular space] → Cys Gly [periplasm]
   Genes: phoE or ompF or ompN or ompC

479. L-Cysteinylglycine transport via diffusion (extracellular to periplasm) (CGLYtex_o)
   Cys Gly [periplasm] → Cys Gly [extracellular space]

480. Glutathione (ox) transport via diffusion (extracellular to periplasm) (GTHOXtex_i)
   Oxidized glutathione [extracellular space] → Oxidized glutathione [periplasm]
   Genes: phoE or ompF or ompN or ompC

481. Glutathione (ox) transport via diffusion (extracellular to periplasm) (GTHOXtex_o)
   Oxidized glutathione [periplasm] → Oxidized glutathione [extracellular space]

482. Glutathione transport via diffusion (extracellular to periplasm) (GTHRDtex_i)
   Reduced glutathione [extracellular space] → Reduced glutathione [periplasm]
   Genes: phoE or ompF or ompN or ompC

483. Glutathione transport via diffusion (extracellular to periplasm) (GTHRDtex_o)
   Reduced glutathione [periplasm] → Reduced glutathione [extracellular space]

484. L-galactonate transport via diffusion (extracellular to periplasm) (GALCTNLtex_i)
   L-Galactonate [extracellular space] → L-Galactonate [periplasm]
   Genes: ompC or ompN or ompF or phoE

485. L-galactonate transport via diffusion (extracellular to periplasm) (GALCTNLtex_o)
   L-Galactonate [periplasm] → L-Galactonate [extracellular space]

486. D-Malate transport via diffusion (extracellular to periplasm) (MALDtex_i)
   D-Malate [extracellular space] → D-Malate [periplasm]
   Genes: ompN or ompC or phoE or ompF

487. D-Malate transport via diffusion (extracellular to periplasm) (MALDtex_o)
   D-Malate [periplasm] → D-Malate [extracellular space]

488. Orotate transport via diffusion (extracellular to periplasm) (OROTtex_i)
   Orotate [extracellular space] → Orotate [periplasm]
   Genes: ompN or ompF or ompC or phoE

489. Orotate transport via diffusion (extracellular to periplasm) (OROTtex_o)
   Orotate [periplasm] → Orotate [extracellular space]

490. 5-Dehydro-D-gluconate transport via diffusion (extracellular to periplasm) (5DGLCNtex_i)
   5-Dehydro-D-gluconate [extracellular space] → 5-Dehydro-D-gluconate [periplasm]
   Genes: ompN or phoE or ompF or ompC

491. 5-Dehydro-D-gluconate transport via diffusion (extracellular to periplasm) (5DGLCNtex_o)
   5-Dehydro-D-gluconate [periplasm] → 5-Dehydro-D-gluconate [extracellular space]

492. Tungstate transport via diffusion (extracellular to periplasm) (TUNGStex_i)
   Tungstate [extracellular space] → Tungstate [periplasm]
   Genes: ompF or ompC or ompN or phoE

493. Tungstate transport via diffusion (extracellular to periplasm) (TUNGStex_o)
   Tungstate [periplasm] → Tungstate [extracellular space]

494. 5-Methylthio-D-ribose transport via proton diffusion (extracellular to periplasm) (5MTRtex_i)
   5-Methylthio-D-ribose [extracellular space] → 5-Methylthio-D-ribose [periplasm]
   Genes: ompN or ompF or ompC or phoE

495. 5-Methylthio-D-ribose transport via proton diffusion (extracellular to periplasm) (5MTRtex_o)
   5-Methylthio-D-ribose [periplasm] → 5-Methylthio-D-ribose [extracellular space]

496. Propionate transport via diffusion (PPAtex_i)
   Propionate (n-C3:0) [extracellular space] → Propionate (n-C3:0) [periplasm]
   Genes: phoE or ompN or ompF or ompC

497. Propionate transport via diffusion (PPAtex_o)
   Propionate (n-C3:0) [periplasm] → Propionate (n-C3:0) [extracellular space]

498. Psicoselysine transporter via diffusion (extracellular) (PSCLYStex_i)
   Psicoselysine [extracellular space] → Psicoselysine [periplasm]
   Genes: ompF or ompC or ompN or phoE

499. Psicoselysine transporter via diffusion (extracellular) (PSCLYStex_o)
   Psicoselysine [periplasm] → Psicoselysine [extracellular space]

500. Thymine transport via diffusion (extracellular to periplasm) (THYMtex_i)
   Thymine [extracellular space] → Thymine [periplasm]
   Genes: phoE or ompN or ompC or ompF

501. Thymine transport via diffusion (extracellular to periplasm) (THYMtex_o)
   Thymine [periplasm] → Thymine [extracellular space]

502. L-alanyl-D-glutamate transport via diffusion (extracellular to periplasm) (LALADGLUtex_i)
   L-alanine-D-glutamate [extracellular space] → L-alanine-D-glutamate [periplasm]
   Genes: ompC or ompN or phoE or ompF

503. L-alanyl-D-glutamate transport via diffusion (extracellular to periplasm) (LALADGLUtex_o)
   L-alanine-D-glutamate [periplasm] → L-alanine-D-glutamate [extracellular space]

504. 3-hydroxypropionate transport via diffusion (extracellular to periplasm) (3HPPtex_i)
   3-Hydroxypropanoate [extracellular space] → 3-Hydroxypropanoate [periplasm]
   Genes: ompN or ompF or ompC or phoE

505. 3-hydroxypropionate transport via diffusion (extracellular to periplasm) (3HPPtex_o)
   3-Hydroxypropanoate [periplasm] → 3-Hydroxypropanoate [extracellular space]

506. Minocycline transport via diffusion (extracellular to periplasm) (MINCYCtex_i)
   Minocycline [extracellular space] → Minocycline [periplasm]
   Genes: ompN or phoE or ompF or ompC

507. Minocycline transport via diffusion (extracellular to periplasm) (MINCYCtex_o)
   Minocycline [periplasm] → Minocycline [extracellular space]

508. Doxorubicin transport via diffusion (extracellular to periplasm) (DOXRBCNtex_i)
   Doxorubicin [extracellular space] → Doxorubicin [periplasm]
   Genes: ompF or ompC or ompN or phoE

509. Doxorubicin transport via diffusion (extracellular to periplasm) (DOXRBCNtex_o)
   Doxorubicin [periplasm] → Doxorubicin [extracellular space]

510. Selenate transport via diffusion (extracellular to periplasm) (SELtex_i)
   Selenate [extracellular space] → Selenate [periplasm]
   Genes: ompN or ompF or ompC or phoE

511. Selenate transport via diffusion (extracellular to periplasm) (SELtex_o)
   Selenate [periplasm] → Selenate [extracellular space]

512. Methanol transport via diffusion (extracellular to periplasm) (MEOHtex_i)
   Methanol [extracellular space] → Methanol [periplasm]
   Genes: ompF or ompN or ompC or phoE

513. Methanol transport via diffusion (extracellular to periplasm) (MEOHtex_o)
   Methanol [periplasm] → Methanol [extracellular space]

514. Tetracycline transport via diffusion (extracellular to periplasm) (TTRCYCtex_i)
   Tetracycline [extracellular space] → Tetracycline [periplasm]
   Genes: ompF or phoE or ompN or ompC

515. Tetracycline transport via diffusion (extracellular to periplasm) (TTRCYCtex_o)
   Tetracycline [periplasm] → Tetracycline [extracellular space]

516. Chloramphenicol transport via diffusion (extracellular to periplasm) (CMtex_i)
   Chloramphenicol [extracellular space] → Chloramphenicol [periplasm]
   Genes: ompC or ompF or ompN or phoE

517. Chloramphenicol transport via diffusion (extracellular to periplasm) (CMtex_o)
   Chloramphenicol [periplasm] → Chloramphenicol [extracellular space]

518. L-alanyl-L-glutamate transport via diffusion (extracellular to periplasm) (LALALGLUtex_i)
   L-alanine-L-glutamate [extracellular space] → L-alanine-L-glutamate [periplasm]
   Genes: ompN or phoE or ompF or ompC

519. L-alanyl-L-glutamate transport via diffusion (extracellular to periplasm) (LALALGLUtex_o)
   L-alanine-L-glutamate [periplasm] → L-alanine-L-glutamate [extracellular space]

520. Selenite transport via diffusion (extracellular to periplasm) (SLNTtex_i)
   Selenite [extracellular space] → Selenite [periplasm]
   Genes: ompN or ompF or ompC or phoE

521. Selenite transport via diffusion (extracellular to periplasm) (SLNTtex_o)
   Selenite [periplasm] → Selenite [extracellular space]

522. D-tartrate transport via diffusion (extracellular to periplasm) (TARTRDtex_i)
   D-tartrate [extracellular space] → D-tartrate [periplasm]
   Genes: ompN or ompC or phoE or ompF

523. D-tartrate transport via diffusion (extracellular to periplasm) (TARTRDtex_o)
   D-tartrate [periplasm] → D-tartrate [extracellular space]

524. Biotin transport via diffusion (extracellular to periplasm) (BTNtex_i)
   Biotin [extracellular space] → Biotin [periplasm]
   Genes: ompC or ompN or phoE or ompF

525. Biotin transport via diffusion (extracellular to periplasm) (BTNtex_o)
   Biotin [periplasm] → Biotin [extracellular space]

526. Pyridoxal transport via diffusion (extracellular) (PYDXtex_i)
   Pyridoxal [extracellular space] → Pyridoxal [periplasm]
   Genes: ompC or ompF or ompN or phoE

527. Pyridoxal transport via diffusion (extracellular) (PYDXtex_o)
   Pyridoxal [periplasm] → Pyridoxal [extracellular space]

528. Pyridoxine transport via diffusion (extracellular) (PYDXNtex_i)
   Pyridoxine [extracellular space] → Pyridoxine [periplasm]
   Genes: ompC or ompF or ompN or phoE

529. Pyridoxine transport via diffusion (extracellular) (PYDXNtex_o)
   Pyridoxine [periplasm] → Pyridoxine [extracellular space]

530. D-xylonate transport via diffusion (extracellular) (DXYLONtex_i)
   D-Xylonate [extracellular space] → D-Xylonate [periplasm]
   Genes: ompN or ompF or ompC

531. D-xylonate transport via diffusion (extracellular) (DXYLONtex_o)
   D-Xylonate [periplasm] → D-Xylonate [extracellular space]

532. Pyridoxamine transport via diffusion (extracellular) (PYDAMtex_i)
   Pyridoxamine [extracellular space] → Pyridoxamine [periplasm]
   Genes: ompC or ompF or ompN or phoE

533. Pyridoxamine transport via diffusion (extracellular) (PYDAMtex_o)
   Pyridoxamine [periplasm] → Pyridoxamine [extracellular space]

534. Pseudouridine transport via diffusion (extracellular to periplasm) (PSURItex_i)
   Pseudouridine [extracellular space] → Pseudouridine [periplasm]
   Genes: ompF or ompN or ompC or phoE

535. Pseudouridine transport via diffusion (extracellular to periplasm) (PSURItex_o)
   Pseudouridine [periplasm] → Pseudouridine [extracellular space]

536. Chitobiose transport via diffusion (extracellular to periplasm) (CHTBStex_i)
   N,N'-diacetylchitobiose [extracellular space] → N,N'-diacetylchitobiose [periplasm]
   Genes: ompC or ompF or ompN or phoE or chiP

537. Chitobiose transport via diffusion (extracellular to periplasm) (CHTBStex_o)
   N,N'-diacetylchitobiose [periplasm] → N,N'-diacetylchitobiose [extracellular space]

538. D-carnitine transport via diffusion (extracellular to periplasm) (CRNDtex_i)
   D-Carnitine [extracellular space] → D-Carnitine [periplasm]
   Genes: ompN or ompC or phoE or ompF

539. D-carnitine transport via diffusion (extracellular to periplasm) (CRNDtex_o)
   D-Carnitine [periplasm] → D-Carnitine [extracellular space]

540. Cellobiose transport transport via diffusion extracellular to periplasm (CLBtex_i)
   Cellobiose [extracellular space] → Cellobiose [periplasm]
   Genes: phoE or ompN or ompF or ompC

541. Cellobiose transport transport via diffusion extracellular to periplasm (CLBtex_o)
   Cellobiose [periplasm] → Cellobiose [extracellular space]

542. Uric acid transport (URATEtex_i)
   Urate [extracellular space] → Urate [periplasm]
   Genes: ompC or phoE or ompF or ompN

543. Uric acid transport (URATEtex_o)
   Urate [periplasm] → Urate [extracellular space]

544. Fluoride transport via diffusion (Ftex_o)
   Fluoride [periplasm] → Fluoride [extracellular space]
   Genes: phoE or ompF or ompC or ompN

545. Fluoride transport via diffusion (Ftex_i)
   Fluoride [extracellular space] → Fluoride [periplasm]

546. L cystine transport via diffusion extracellular to periplasm (CYSItex_i)
   L Cystine [extracellular space] → L Cystine [periplasm]
   Genes: ompF or phoE or ompN or ompC

547. L cystine transport via diffusion extracellular to periplasm (CYSItex_o)
   L Cystine [periplasm] → L Cystine [extracellular space]

548. Fusidic acid transport via diffusion (extracellular to periplasm) (FUSAtex_i)
   Fusidic acid [extracellular space] → Fusidic acid [periplasm]
   Genes: ompC or ompF or ompN or phoE

549. Fusidic acid transport via diffusion (extracellular to periplasm) (FUSAtex_o)
   Fusidic acid [periplasm] → Fusidic acid [extracellular space]

550. Quinate transport via diffusion (extracellular to periplasm) (QUIN2tex_i)
   Quinate [extracellular space] → Quinate [periplasm]
   Genes: ompC or ompN or phoE or ompF

551. Quinate transport via diffusion (extracellular to periplasm) (QUIN2tex_o)
   Quinate [periplasm] → Quinate [extracellular space]